Microcystis_aeruginosa_PCC_9808_net_KBase_model (jackmeersman/ComputationalBiologyResearch), a genome-scale metabolic model of Microcystis aeruginosa PCC 9808: subsystems with one or two reactions
The model file names no subsystems; reactions are grouped by the subsystem or pathway that their identifiers have in BiGG, VMH, KEGG or MetaCyc, so a group may be only a fragment of its pathway.

1. UDP apiose apigenin 7 O beta D glucoside 2 O beta D apiofuranosyltransferase, EC 2.4.2.25
   UDP-apiose + Cosmetin ⇌ UDP + Apiin  (cytosol_0)
   Genes: kb|g.24955.CDS.500
Subsystem: Flavone and flavonol biosynthesis

1. trans-2-Methyl-5-isopropylhexa-2,5-dienal dehydrogenase, EC 1.2.1.-
   H2O + NAD + trans-2-Methyl-5-isopropylhexa-2,5-dienal ⇌ NADH + 2 H+ + trans-2-Methyl-5-isopropylhexa-2,5-dienoic acid  (cytosol_0)
   Genes: kb|g.24955.CDS.5238
2. cis-2-Methyl-5-isopropylhexa-2,5-dienal dehydrogenase, EC 1.2.1.-
   H2O + NAD + cis-2-Methyl-5-isopropylhexa-2,5-dienal ⇌ NADH + 2 H+ + cis-2-Methyl-5-isopropylhexa-2,5-dienoic acid  (cytosol_0)
   Genes: kb|g.24955.CDS.5238
Subsystem: Limonene and pinene degradation

1. 1,4-dihydroxy-2-naphthoate octaprenyltransferase, EC 2.5.1.74
   1-4-Dihydroxy-2-naphthoate + Farnesylfarnesylgeraniol → CO2 + PPi + 2-Demethylmenaquinol 8  (cytosol_0)
   Genes: kb|g.24955.CDS.3270
2. GTP 7,8-8,9-dihydrolase, EC 3.5.4.16
   H2O + GTP → Formate + H+ + 7,8-Dihydroneopterin 3'-triphosphate  (cytosol_0)
   Genes: kb|g.24955.CDS.4066 or kb|g.24955.CDS.1111
Subsystem: superpathway of chorismate metabolism

1. Guanosine aminohydrolase, EC 3.5.4.15
   H2O + H+ + Guanosine ⇌ NH3 + Xanthosine  (cytosol_0)
   Genes: kb|g.24955.CDS.1228
Subsystem: superpathway of purines degradation in plants

1. diphosphate phosphohydrolase, EC 3.6.1.1
   H2O + PPi → 2 Phosphate + H+  (cytosol_0)
   Genes: kb|g.24955.CDS.3102
Subsystem: (aminomethyl)phosphonate degradation

1. 3-oxoadipate:NAD(P)+ oxidoreductase, EC 1.3.1.32
   2 NADH + H+ + 2,5-Dichloro-4-oxohex-2-enedioate ⇌ 2 NAD + Cl- + 2-Chloro-3-oxoadipate  (cytosol_0)
   Genes: kb|g.24955.CDS.391
2. rxn06904, EC 1.3.1.32
   NADH + 2-Chloromaleylacetate ⇌ NAD + Cl- + Maleylacetate  (cytosol_0)
   Genes: kb|g.24955.CDS.391
Subsystem: Chlorocyclohexane and chlorobenzene degradation

1. CTP:ethanolamine-phosphate cytidylyltransferase, EC 2.7.7.14
   CTP + Ciliatine ⇌ PPi + H+ + CMPciliatine  (cytosol_0)
   Genes: kb|g.24955.CDS.2540
Subsystem: Phosphonate and phosphinate metabolism

1. Fe2 NAD oxidoreductase, EC 1.16.1.7
   NAD + H+ + 2 Fe2+ ⇌ NADH + 2 fe3  (cytosol_0)
   Genes: kb|g.24955.CDS.5045
Subsystem: iron reduction and absorption

1. galactarate hydro lyase 5 dehydro 4 deoxy D glucarate forming, EC 4.2.1.42
   D-Mucic acid → H2O + 5-Dehydro-4-deoxy-D-glucarate  (cytosol_0)
   Genes: kb|g.24955.CDS.439 or kb|g.24955.CDS.3596 or kb|g.24955.CDS.4509 or kb|g.24955.CDS.3400 or kb|g.24955.CDS.4490
2. 2-Dehydro-3-deoxy-L-arabinonate hydro-lyase, EC 4.2.1.141, 4.2.1.43
   2-Dehydro-3-deoxy-L-pentonate → H2O + 2,5-Dioxopentanoate  (cytosol_0)
   Genes: kb|g.24955.CDS.1314
Subsystem: Ascorbate and aldarate metabolism

1. 3S citryl CoA oxaloacetate lyase acetyl CoA forming, EC 4.1.3.34
   (3S)-Citryl-CoA ⇌ Acetyl-CoA + Oxaloacetate + H+  (cytosol_0)
   Genes: kb|g.24955.CDS.2459
2. Succinate:(acceptor) oxidoreductase, EC 1.3.99.1
   Fumarate + FADH2 → FAD + Succinate + H+  (cytosol_0)
   Genes: (kb|g.24955.CDS.3276) and (kb|g.24955.CDS.3787)
Subsystem: Carbon fixation pathways in prokaryotes

1. Acetyl-CoA:acetyl-CoA C-acetyltransferase, EC 2.3.1.9
   2 Acetyl-CoA ⇌ CoA + Acetoacetyl-CoA  (cytosol_0)
   Genes: ((kb|g.24955.CDS.4468)) or ((kb|g.24955.CDS.4468))
2. primary_alcohol:NAD+ oxidoreductase, EC 1.1.1.1, 1.1.1.71
   NAD + 1-Alcohol ⇌ NADH + H+ + RCHO  (cytosol_0)
   Genes: kb|g.24955.CDS.233 or kb|g.24955.CDS.1072
Subsystem: Fatty Acid Degradation

1. (5-Glutamyl)-peptide:amino-acid 5-glutamyltransferase, EC 2.3.2.2
   L-Glutamate + L-3-Cyanoalanine ⇌ H2O + gamma-Glutamyl-beta-cyanoalanine  (cytosol_0)
   Genes: kb|g.24955.CDS.628
2. (Z)-phenylacetaldehyde-oxime hydro-lyase, EC 4.99.1.7
   (Z)-Phenylacetaldehyde oxime ⇌ H2O + Benzyl cyanide  (cytosol_0)
   Genes: kb|g.24955.CDS.3776
Subsystem: Cyanoamino acid metabolism

1. 3-oxoadipate:NADP+ oxidoreductase, EC 1.3.1.32
   NADP + 3-Oxoadipate ⇌ NADPH + H+ + Maleylacetate  (cytosol_0)
   Genes: kb|g.24955.CDS.391
2. 3-oxoadipate:NAD+ oxidoreductase, EC 1.3.1.32
   NAD + 3-Oxoadipate ⇌ NADH + H+ + Maleylacetate  (cytosol_0)
   Genes: kb|g.24955.CDS.391
Subsystem: Benzoate degradation

1. ATP 3 dephospho CoA 5 triphosphoribosyltransferase, EC 2.4.2.52, 2.7.8.25
   ATP + Dephospho-CoA ⇌ Adenine + 2'-(5''-triphosphoribosyl)-3'-dephospho-CoA  (cytosol_0)
   Genes: kb|g.24955.CDS.4648
Subsystem: citrate lyase activation

1. FMNH2:NAD+ oxidoreductase, EC 1.5.1.-, 1.5.1.29, 1.5.1.39
   NADH + FMN + 2 H+ → NAD + FMNH2  (cytosol_0)
   Genes: kb|g.24955.CDS.1790
Subsystem: Butirosin and neomycin biosynthesis

1. 2,5-Dihydro-5-oxofuran-2-acetate lyase (decyclizing), EC 5.5.1.1
   Muconolactone ⇌ H+ + cis,cis-Muconate  (cytosol_0)
   Genes: kb|g.24955.CDS.3592
Subsystem: catechol degradation to beta-ketoadipate

1. acyl CoA sn glycerol 3 phosphate 1 O acyltransferase, EC 2.3.1.15
   Glycerol-3-phosphate + strcoa → CoA + 1-octadecanoyl-sn-glycerol 3-phosphate  (cytosol_0)
   Genes: (kb|g.24955.CDS.1968) and (kb|g.24955.CDS.2030)
Subsystem: superpathway of phospholipid biosynthesis I (bacteria)

1. rxn03762, EC 2.5.1.66
   L-Arginine + Glyceraldehyde3-phosphate ⇌ Phosphate + H+ + L-N2-(2-Carboxyethyl)arginine  (cytosol_0)
   Genes: kb|g.24955.CDS.3770
Subsystem: Clavulanic acid biosynthesis

1. rxn07261, EC 2.7.8.1
   CMP + 2 H+ + Plasmenylethanolamine ⇌ CDPethanolamine + 1-Alkenyl-2-acylglycerol  (cytosol_0)
   Genes: kb|g.24955.CDS.3348
2. CDPethanolamine 1 alkyl 2 acylglycerol ethanolaminephosphotransferase, EC 2.7.8.1
   CDPethanolamine + 1-Alkyl-2-acylglycerol ⇌ CMP + 2 H+ + 1-Alkyl-2-acylglycerophosphoethanolamine  (cytosol_0)
   Genes: kb|g.24955.CDS.3348
Subsystem: Ether lipid metabolism

1. ATP:lipoate adenylyltransferase, EC 2.7.7.63
   ATP + Lipoate ⇌ PPi + Lipoyl-AMP  (cytosol_0)
   Genes: kb|g.24955.CDS.4395
Subsystem: Lipoic acid metabolism

1. UDP galactose:undecaprenyl-phosphate galactose phosphotransferase, EC 2.7.8.6
   UDP-galactose + Undecaprenylphosphate ⇌ UMP + alpha-D-Galactosyl-diphosphoundecaprenol  (cytosol_0)
   Genes: kb|g.24955.CDS.3928 or kb|g.24955.CDS.3201 or kb|g.24955.CDS.1432
Subsystem: succinoglycan biosynthesis

1. S Adenosyl L methionine 16 methoxy 2 3 dihydro 3 hydroxytabersonine N methyltransferase, EC 2.1.1.99
   S-Adenosyl-L-methionine + 16-Methoxy-2,3-dihydro-3-hydroxytabersonine ⇌ S-Adenosyl-homocysteine + H+ + Deacetoxyvindoline  (cytosol_0)
   Genes: kb|g.24955.CDS.435
Subsystem: Indole alkaloid biosynthesis

1. Superoxide:superoxide oxidoreductase, EC 1.15.1.1
   2 H+ + 2 O2- → O2 + H2O2  (cytosol_0)
   Genes: ((kb|g.24955.CDS.5159)) or ((kb|g.24955.CDS.3239))
Subsystem: superoxide radicals degradation

1. rxn03921, EC 1.2.1.-
   H2O + NAD + 1-Hydroxy-2-naphthaldehyde ⇌ NADH + 2 H+ + 1-Hydroxy-2-naphthoate  (cytosol_0)
   Genes: kb|g.24955.CDS.5238
2. 2 formylbenzoate NAD oxidoreductase, EC 1.2.1.78
   H2O + NAD + o-Formylbenzoic acid ⇌ NADH + 2 H+ + Phthalate  (cytosol_0)
   Genes: kb|g.24955.CDS.5238
Subsystem: Polycyclic aromatic hydrocarbon degradation

1. Acetoin racemase, EC 5.1.2.4
   ACTN ⇌ (S)-Acetoin  (cytosol_0)
   Genes: kb|g.24955.CDS.4184
2. Acetoacetate:CoA ligase (AMP-forming), EC 6.2.1.16
   ATP + CoA + Acetoacetate → PPi + AMP + H+ + Acetoacetyl-CoA  (cytosol_0)
   Genes: kb|g.24955.CDS.2188 or kb|g.24955.CDS.2312 or kb|g.24955.CDS.2076 or kb|g.24955.CDS.2074 or kb|g.24955.CDS.309 or kb|g.24955.CDS.1183 or kb|g.24955.CDS.2849 or kb|g.24955.CDS.4904 or kb|g.24955.CDS.1878 or kb|g.24955.CDS.1013 or kb|g.24955.CDS.2190 or kb|g.24955.CDS.2964 or kb|g.24955.CDS.653 or kb|g.24955.CDS.2907 or kb|g.24955.CDS.2707 or kb|g.24955.CDS.1020 or kb|g.24955.CDS.2932 or kb|g.24955.CDS.5 or kb|g.24955.CDS.422
Subsystem: Butanoate metabolism

1. Farnesyl diphosphate Isopentenyl diphosphate farnesyl cistransferase, EC 2.5.1.-
   Isopentenyldiphosphate + Farnesyldiphosphate → PPi + H+ + trans,trans,cis-Geranylgeranyl diphosphate  (cytosol_0)
   Genes: kb|g.24955.CDS.4191
Subsystem: rubber biosynthesis

1. heptosyltransferase I (LPS core synthesis), EC 2.4.-.-
   3 H+ + ADP-L-glycero-D-manno-heptose + kdo2-lipid a → ADP + heptosyl-kdo2-lipidA  (cytosol_0)
   Genes: unknown gene
2. heptosyltransferase II (LPS core synthesis), EC 2.-.-.-
   ADP-L-glycero-D-manno-heptose + heptosyl-kdo2-lipidA ⇌ ADP + heptosyl-heptosyl-kdo2-lipidA  (cytosol_0)
   Genes: kb|g.24955.CDS.1946
Subsystem: Lipid A-core biosynthesis (E. coli K-12)

1. nitrile glutathione R transferase, EC 1.14.13.50, 2.5.1.18, 2.7.1.59
   GSH + R-CN ⇌ H+ + HCN + R-S-Glutathione  (cytosol_0)
   Genes: kb|g.24955.CDS.3019
2. 2-maleylacetate:NAD+ oxidoreductase, EC 1.3.1.32
   NADH + 2-Bromomaleylacetate ⇌ NAD + HBr + Maleylacetate  (cytosol_0)
   Genes: kb|g.24955.CDS.391
Subsystem: Fluorobenzoate degradation

1. rxn11742, EC 1.1.1.153
   2 NADP + Tetrahydrobiopterin ⇌ 2 NADPH + 2 H+ + 6-Pyruvoyltetrahydropterin  (cytosol_0)
   Genes: kb|g.24955.CDS.1846
Subsystem: erythro-tetrahydrobiopterin biosynthesis I

1. S-(hydroxymethyl)glutathione:NADP+ oxidoreductase, EC 1.1.1.284
   NADP + S-(Hydroxymethyl)glutathione ⇌ NADPH + H+ + S-Formylglutathione  (cytosol_0)
   Genes: kb|g.24955.CDS.2469
Subsystem: formaldehyde oxidation II (glutathione-dependent)

1. rxn11040, EC 1.1.1.343, 1.1.1.44
   NAD + 6-Phospho-D-gluconate ⇌ NADH + CO2 + D-Ribulose5-phosphate  (cytosol_0)
   Genes: kb|g.24955.CDS.650
Subsystem: heterolactic fermentation

1. CTP:N-methylethanolamine-phosphate cytidylyltransferase, EC 2.7.7.57
   CTP + N-Methylethanolamine phosphate ⇌ PPi + CDP-N-methylethanolamine  (cytosol_0)
   Genes: kb|g.24955.CDS.1527
Subsystem: superpathway of phospholipid biosynthesis II (plants)

1. F1 ATPase, EC 3.6.3.14, 7.1.2.2
   ADP [cytosol_0] + Phosphate [cytosol_0] + 4 H+ [extracellular_0] ⇌ H2O [cytosol_0] + ATP [cytosol_0] + 3 H+ [cytosol_0]
   Genes: (kb|g.24955.CDS.1893) and (kb|g.24955.CDS.1694) and (kb|g.24955.CDS.3454) and (kb|g.24955.CDS.1747) and (kb|g.24955.CDS.3320)
Subsystem: ATP biosynthesis

1. S-adenosyl-L-methionine:uroporphyrinogen-III C-methyltransferase, EC 2.1.1.107
   S-Adenosyl-L-methionine + UroporphyrinogenIII ⇌ S-Adenosyl-homocysteine + H+ + Precorrin 1  (cytosol_0)
   Genes: kb|g.24955.CDS.5225 or kb|g.24955.CDS.2936
2. S-adenosyl-L-methionine:precorrin-1 C-methyltransferase, EC 2.1.1.107
   S-Adenosyl-L-methionine + Precorrin 1 ⇌ S-Adenosyl-homocysteine + Precorrin 2  (cytosol_0)
   Genes: kb|g.24955.CDS.2936 or kb|g.24955.CDS.5225
Subsystem: adenosylcobalamin biosynthesis II (aerobic)

1. alanine racemase, EC 5.1.1.1
   L-Alanine ⇌ D-Alanine  (cytosol_0)
   Genes: kb|g.24955.CDS.3776
2. D-AlanineD-Alanine ligase (ADP-forming), EC 6.3.2.4
   2 D-Alanine + ATP → ADP + Phosphate + H+ + Ala-Ala  (cytosol_0)
   Genes: unknown gene
Subsystem: D-Alanine metabolism

1. Penicillin hydrolase, EC 3.5.2.6
   H2O + Penam ⇌ H+ + Penicilloic acid  (cytosol_0)
   Genes: kb|g.24955.CDS.2835
Subsystem: Penicillin and cephalosporin biosynthesis

1. Cyclohexylamine:oxygen oxidoreductase (deaminating), EC 1.4.3.12
   H2O + O2 + Cyclohexanamine ⇌ NH3 + H2O2 + Cyclohexanone  (cytosol_0)
   Genes: kb|g.24955.CDS.883
Subsystem: Caprolactam degradation

1. dihydronicotinamide adenine dinucleotide coenzyme Q reductase, EC 1.6.5.2, 1.6.5.3, 1.6.5.9
   NADH + H+ + Ubiquinone-8 → NAD + Ubiquinol-8  (cytosol_0)
   Genes: kb|g.24955.CDS.2123 or kb|g.24955.CDS.1715 or kb|g.24955.CDS.400 or kb|g.24955.CDS.2716
2. fumarate reductase complex ie FRD involved in anaerobic respiration repressed in aerobic respiration, EC 1.3.5.1, 1.3.99.1
   Succinate + Ubiquinone-8 ⇌ Fumarate + Ubiquinol-8  (cytosol_0)
   Genes: ((kb|g.24955.CDS.3787)) or ((kb|g.24955.CDS.3787) and (kb|g.24955.CDS.3276))
Subsystem: aerobic respiration I (cytochrome c)

1. geranylgeranyl diphosphate isopentenyl diphosphate transtransferase, EC 2.5.1.81
   Isopentenyldiphosphate + Geranylgeranyl diphosphate → PPi + H+ + pendp  (cytosol_0)
   Genes: ((kb|g.24955.CDS.4497)) or ((kb|g.24955.CDS.580))
Subsystem: ophiobolin F biosynthesis

1. adenosine 3 5 bisphosphate sulfite oxidized thioredoxin oxidoreductase 3 phosphoadenosine 5 phosphosulfate forming, EC 1.8.4.8
   3-phosphoadenylylsulfate + trdrd → Adenosine 3-5-bisphosphate + H+ + Sulfite + trdox  (cytosol_0)
   Genes: kb|g.24955.CDS.4384
Subsystem: Sulfur metabolism

1. UDP N acetyl D glucosamine undecaprenyl phosphate N acetyl D glucosamine phosphotransferase, EC 2.7.8.33
   UDP-N-acetylglucosamine + Undecaprenylphosphate ⇌ UMP + Undecaprenyl diphospho N-acetyl-glucosamine  (cytosol_0)
   Genes: kb|g.24955.CDS.1348 or kb|g.24955.CDS.2057
Subsystem: enterobacterial common antigen biosynthesis

1. ATP:selenide, water phosphotransferase, EC 2.7.9.3
   H2O + ATP + Selenide ⇌ Phosphate + AMP + 2 H+ + Selenophosphate  (cytosol_0)
   Genes: ((kb|g.24955.CDS.4789)) or ((kb|g.24955.CDS.815))
Subsystem: Selenocompound metabolism

1. CMP N acetylneuraminate alpha N acetylneuraminyl 2 3 beta D galactoside alpha 2 8 N acetylneuraminyltransferase, EC 2.4.99.8
   CMP-N-acetylneuraminate + GM3 ⇌ CMP + H+ + GD3  (cytosol_0)
   Genes: kb|g.24955.CDS.4497
Subsystem: Glycosphingolipid biosynthesis - ganglio series

1. 2-Isopentenyl-diphosphate:ATP delta2-isopentenyltransferase, EC 2.5.1.-, 2.5.1.112
   ATP + DMAPP ⇌ PPi + H+ + Isopentenyl-ATP  (cytosol_0)
   Genes: kb|g.24955.CDS.1466
2. 2-Isopentenyl-diphosphate:ADP delta2-isopentenyltransferase, EC 2.5.1.-, 2.5.1.112
   ADP + DMAPP ⇌ PPi + H+ + Isopentenyl-ADP  (cytosol_0)
   Genes: kb|g.24955.CDS.1466
Subsystem: Zeatin biosynthesis

1. acyl coenzyme A ligase, EC 6.2.1.3
   ATP + CoA + ocdca → PPi + AMP + H+ + strcoa  (cytosol_0)
   Genes: kb|g.24955.CDS.653 or kb|g.24955.CDS.2907 or kb|g.24955.CDS.2707 or kb|g.24955.CDS.2190 or kb|g.24955.CDS.2964 or kb|g.24955.CDS.1013 or kb|g.24955.CDS.1878 or kb|g.24955.CDS.5 or kb|g.24955.CDS.422 or kb|g.24955.CDS.1020 or kb|g.24955.CDS.2932 or kb|g.24955.CDS.309 or kb|g.24955.CDS.2074 or kb|g.24955.CDS.2076 or kb|g.24955.CDS.2312 or kb|g.24955.CDS.2188 or kb|g.24955.CDS.2849 or kb|g.24955.CDS.4904 or kb|g.24955.CDS.1183
2. acyl coenzyme A ligase, EC 6.2.1.3
   ATP + CoA + Myristic acid → PPi + AMP + H+ + Myristoyl-CoA  (cytosol_0)
   Genes: kb|g.24955.CDS.1878 or kb|g.24955.CDS.1013 or kb|g.24955.CDS.2964 or kb|g.24955.CDS.2190 or kb|g.24955.CDS.653 or kb|g.24955.CDS.2907 or kb|g.24955.CDS.2707 or kb|g.24955.CDS.1020 or kb|g.24955.CDS.2932 or kb|g.24955.CDS.5 or kb|g.24955.CDS.422 or kb|g.24955.CDS.2188 or kb|g.24955.CDS.2076 or kb|g.24955.CDS.2312 or kb|g.24955.CDS.2074 or kb|g.24955.CDS.309 or kb|g.24955.CDS.1183 or kb|g.24955.CDS.2849 or kb|g.24955.CDS.4904
Subsystem: long-chain fatty acid activation

1. rxn04658, EC 1.2.1.-
   NADPH + H+ + N2-Acetyl-L-aminoadipyl-delta-phosphate → NADP + Phosphate + N2-Acetyl-L-aminoadipate semialdehyde  (cytosol_0)
   Genes: kb|g.24955.CDS.5238
Subsystem: L-lysine biosynthesis V

1. 2E 6E farnesyl diphosphate lyase 3E 6E alpha farnesene forming, EC 4.2.3.46
   Farnesyldiphosphate ⇌ PPi + H+ + alpha-Farnesene  (cytosol_0)
   Genes: kb|g.24955.CDS.646
Subsystem: Sesquiterpenoid and triterpenoid biosynthesis

1. biuret amidohydrolase, EC 3.5.1.84
   H2O + Biuret ⇌ NH3 + Allophanate  (cytosol_0)
   Genes: kb|g.24955.CDS.1558 or kb|g.24955.CDS.4943
Subsystem: Atrazine degradation

1. arsenite transporter via uniport
   Arsenite [cytosol_0] ⇌ Arsenite [extracellular_0]
   Genes: kb|g.24955.CDS.2025
Subsystem: arsenic detoxification (mammals)

1. 4-Nitrophenyl phosphate phosphohydrolase, EC 3.1.3.1, 3.1.3.2, 3.1.3.41
   H2O + 4-Nitrophenyl phosphate → Phosphate + PNP  (cytosol_0)
   Genes: kb|g.24955.CDS.856 or kb|g.24955.CDS.2980 or kb|g.24955.CDS.836 or kb|g.24955.CDS.3230 or kb|g.24955.CDS.870 or kb|g.24955.CDS.4674 or kb|g.24955.CDS.234 or kb|g.24955.CDS.3693 or kb|g.24955.CDS.2127
Subsystem: Aminobenzoate degradation

1. S dihydroorotate quinone oxidoreductase, EC 1.3.3.1, 1.3.5.2
   S-Dihydroorotate + Ubiquinone-8 → Orotate + Ubiquinol-8  (cytosol_0)
   Genes: kb|g.24955.CDS.4108
Subsystem: superpathway of histidine, purine, and pyrimidine biosynthesis

1. ATP:Sedoheptulose 7-phosphate 1-phosphotransferase, EC 2.7.1.11
   ATP + Sedoheptulose7-phosphate ⇌ ADP + H+ + Sedoheptulose 1,7-bisphosphate  (cytosol_0)
   Genes: kb|g.24955.CDS.2438 or kb|g.24955.CDS.319 or kb|g.24955.CDS.204
Subsystem: sedoheptulose bisphosphate bypass

1. pyruvate carboxy lyase acetaldehyde forming, EC 4.1.1.1
   Pyruvate + H+ ⇌ CO2 + Acetaldehyde  (cytosol_0)
   Genes: ((kb|g.24955.CDS.673)) or ((kb|g.24955.CDS.673))
Subsystem: pyruvate fermentation to ethanol II

1. 3-mercaptopyruvate:cyanide sulfurtransferase, EC 2.8.1.2
   HCN + Mercaptopyruvate ⇌ Pyruvate + H+ + Thiocyanate  (cytosol_0)
   Genes: kb|g.24955.CDS.4352
Subsystem: L-cysteine degradation III

1. D glucose 6 phosphate NADP 1 oxidoreductase, EC 1.1.1.363, 1.1.1.49
   NADP + D-glucose-6-phosphate ⇌ NADPH + H+ + 6-phospho-D-glucono-1-5-lactone  (cytosol_0)
   Genes: kb|g.24955.CDS.2142
Subsystem: pentose phosphate pathway (oxidative branch) I

1. S adenosyl L methionine S adenosyl L methionine 3 amino 3 carboxypropyltransferase, EC 2.5.1.43
   3 S-Adenosyl-L-methionine ⇌ 4 H+ + 3 5-Methylthioadenosine + Nicotianamine  (cytosol_0)
   Genes: kb|g.24955.CDS.3520 or kb|g.24955.CDS.2696 or kb|g.24955.CDS.2163
Subsystem: 2'-deoxymugineic acid phytosiderophore biosynthesis

1. D arabinose aldose ketose isomerase, EC 5.3.1.3
   D-Ribulose → D-Arabinose  (cytosol_0)
   Genes: unknown gene
Subsystem: D-arabinose degradation II

1. S 3 methyl 2 oxopentanoate NAD 2 oxidoreductase CoA methylbutanoylating, EC 1.2.1.-, 1.2.1.25
   NAD + CoA + 3MOP → CO2 + NADH + 2-Methylbutyryl-CoA  (cytosol_0)
   Genes: unknown gene
Subsystem: L-isoleucine degradation I

1. 4 methyl 2 oxopentanoate NAD oxidoreductase CoA mehtylpropanoylating, EC 1.2.1.25
   CoA + NAD + 4MOP → CO2 + Isovaleryl-CoA + NADH  (cytosol_0)
   Genes: unknown gene
Subsystem: L-leucine degradation I